Cardiolipin Biosynthesis CL(13:0/15:0/17:0/17:0) (SMP0225916)

Organism: Homo sapiens
Category: Metabolite Pathway / Metabolic

Description
Cardiolipin (CL) is an important component of the inner mitochondrial membrane where it constitutes about 20% of the total lipid composition. It is essential for the optimal function of numerous enzymes that are involved in mitochondrial energy metabolism (Wikipedia). Cardiolipin biosynthesis occurs mainly in the mitochondria, but there also exists an alternative synthesis route for CDP-diacylglycerol that takes place in the endoplasmic reticulum. This second route may supplement this pathway. All membrane-localized enzymes are coloured dark green in the image. First, dihydroxyacetone phosphate (or glycerone phosphate) from glycolysis is used by the cytosolic enzyme glycerol-3-phosphate dehydrogenase [NAD(+)] to synthesize sn-glycerol 3-phosphate. Second, the mitochondrial outer membrane enzyme glycerol-3-phosphate acyltransferase esterifies an acyl-group to the sn-1 position of sn-glycerol 3-phosphate to form 1-acyl-sn-glycerol 3-phosphate (lysophosphatidic acid or LPA). Third, the enzyme 1-acyl-sn-glycerol-3-phosphate acyltransferase converts LPA into phosphatidic acid (PA or 1,2-diacyl-sn-glycerol 3-phosphate) by esterifying an acyl-group to the sn-2 position of the glycerol backbone. PA is then transferred to the inner mitochondrial membrane to continue cardiolipin synthesis. Fourth, magnesium-dependent phosphatidate cytidylyltransferase catalyzes the conversion of PA into CDP-diacylglycerol. Fifth, CDP-diacylglycerol--glycerol-3-phosphate 3-phosphatidyltransferase synthesizes phosphatidylglycerophosphate (PGP). Sixth, phosphatidylglycerophosphatase and protein-tyrosine phosphatase dephosphorylates PGP to form phosphatidylglycerol (PG). Last, cardiolipin synthase catalyzes the synthesis of cardiolipin by transferring a phosphatidyl group from a second CDP-diacylglycerol to PG. It requires a divalent metal cation cofactor.

References
PMID 16678169, PMID 21173190, PMID 22409430, PMID 18238778, PMID 16460752, PMID 24549054, PMID 7772607, PMID 14702039, PMID 17974005